Probable phospholipid-transporting ATPase IH (gene ATP11A, UniProt P98196, HMDBP01132, locus 13q34); also called ATPase IS, ATPase class VI type 11A (part 5 of 22)

Organism: Homo sapiens

Associated metabolites
PC(18:1(11Z)/TXB2); PC(18:1(12Z)-2OH(9,10)/14:0); PC(18:1(12Z)-2OH(9,10)/14:1(9Z)); PC(18:1(12Z)-2OH(9,10)/15:0); PC(18:1(12Z)-2OH(9,10)/16:0); PC(18:1(12Z)-2OH(9,10)/16:1(9Z)); PC(18:1(12Z)-2OH(9,10)/17:0); PC(18:1(12Z)-2OH(9,10)/18:0); PC(18:1(12Z)-2OH(9,10)/18:1(11Z)); PC(18:1(12Z)-2OH(9,10)/18:1(9Z)); PC(18:1(12Z)-2OH(9,10)/18:2(9Z,12Z)); PC(18:1(12Z)-2OH(9,10)/18:3(6Z,9Z,12Z)); PC(18:1(12Z)-2OH(9,10)/18:3(9Z,12Z,15Z)); PC(18:1(12Z)-2OH(9,10)/18:4(6Z,9Z,12Z,15Z)); PC(18:1(12Z)-2OH(9,10)/20:0); PC(18:1(12Z)-2OH(9,10)/20:1(11Z)); PC(18:1(12Z)-2OH(9,10)/20:2(11Z,14Z)); PC(18:1(12Z)-2OH(9,10)/20:3(5Z,8Z,11Z)); PC(18:1(12Z)-2OH(9,10)/20:3(8Z,11Z,14Z)); PC(18:1(12Z)-2OH(9,10)/20:4(5Z,8Z,11Z,14Z)); PC(18:1(12Z)-2OH(9,10)/20:4(8Z,11Z,14Z,17Z)); PC(18:1(12Z)-2OH(9,10)/20:5(5Z,8Z,11Z,14Z,17Z)); PC(18:1(12Z)-2OH(9,10)/22:0); PC(18:1(12Z)-2OH(9,10)/22:1(13Z)); PC(18:1(12Z)-2OH(9,10)/22:2(13Z,16Z)); PC(18:1(12Z)-2OH(9,10)/22:3(10Z,13Z,16Z)); PC(18:1(12Z)-2OH(9,10)/22:4(7Z,10Z,13Z,16Z)); PC(18:1(12Z)-2OH(9,10)/22:5(4Z,7Z,10Z,13Z,16Z)); PC(18:1(12Z)-2OH(9,10)/22:5(7Z,10Z,13Z,16Z,19Z)); PC(18:1(12Z)-2OH(9,10)/22:6(4Z,7Z,10Z,13Z,16Z,19Z)); PC(18:1(12Z)-2OH(9,10)/24:0); PC(18:1(12Z)-2OH(9,10)/24:1(15Z)); PC(18:1(12Z)-2OH(9,10)/2:0); PC(18:1(12Z)-2OH(9,10)/DiMe(11,3)); PC(18:1(12Z)-2OH(9,10)/DiMe(11,5)); PC(18:1(12Z)-2OH(9,10)/DiMe(13,5)); PC(18:1(12Z)-2OH(9,10)/DiMe(9,3)); PC(18:1(12Z)-2OH(9,10)/DiMe(9,5)); PC(18:1(12Z)-2OH(9,10)/P-16:0); PC(18:1(12Z)-2OH(9,10)/P-18:0); PC(18:1(12Z)-2OH(9,10)/P-18:1(11Z)); PC(18:1(12Z)-2OH(9,10)/P-18:1(9Z)); PC(18:1(12Z)-O(9S,10R)/14:0); PC(18:1(12Z)-O(9S,10R)/14:1(9Z)); PC(18:1(12Z)-O(9S,10R)/15:0); PC(18:1(12Z)-O(9S,10R)/16:0); PC(18:1(12Z)-O(9S,10R)/16:1(9Z)); PC(18:1(12Z)-O(9S,10R)/17:0); PC(18:1(12Z)-O(9S,10R)/18:0); PC(18:1(12Z)-O(9S,10R)/18:1(11Z)); PC(18:1(12Z)-O(9S,10R)/18:1(9Z)); PC(18:1(12Z)-O(9S,10R)/18:2(9Z,12Z)); PC(18:1(12Z)-O(9S,10R)/18:3(6Z,9Z,12Z)); PC(18:1(12Z)-O(9S,10R)/18:3(9Z,12Z,15Z)); PC(18:1(12Z)-O(9S,10R)/18:4(6Z,9Z,12Z,15Z)); PC(18:1(12Z)-O(9S,10R)/20:0); PC(18:1(12Z)-O(9S,10R)/20:1(11Z)); PC(18:1(12Z)-O(9S,10R)/20:2(11Z,14Z)); PC(18:1(12Z)-O(9S,10R)/20:3(5Z,8Z,11Z)); PC(18:1(12Z)-O(9S,10R)/20:3(8Z,11Z,14Z)); PC(18:1(12Z)-O(9S,10R)/20:4(5Z,8Z,11Z,14Z)); PC(18:1(12Z)-O(9S,10R)/20:4(8Z,11Z,14Z,17Z)); PC(18:1(12Z)-O(9S,10R)/20:5(5Z,8Z,11Z,14Z,17Z)); PC(18:1(12Z)-O(9S,10R)/22:0); PC(18:1(12Z)-O(9S,10R)/22:1(13Z)); PC(18:1(12Z)-O(9S,10R)/22:2(13Z,16Z)); PC(18:1(12Z)-O(9S,10R)/22:3(10Z,13Z,16Z)); PC(18:1(12Z)-O(9S,10R)/22:4(7Z,10Z,13Z,16Z)); PC(18:1(12Z)-O(9S,10R)/22:5(4Z,7Z,10Z,13Z,16Z)); PC(18:1(12Z)-O(9S,10R)/22:5(7Z,10Z,13Z,16Z,19Z)); PC(18:1(12Z)-O(9S,10R)/22:6(4Z,7Z,10Z,13Z,16Z,19Z)); PC(18:1(12Z)-O(9S,10R)/24:0); PC(18:1(12Z)-O(9S,10R)/24:1(15Z)); PC(18:1(12Z)-O(9S,10R)/2:0); PC(18:1(12Z)-O(9S,10R)/DiMe(11,3)); PC(18:1(12Z)-O(9S,10R)/DiMe(11,5)); PC(18:1(12Z)-O(9S,10R)/DiMe(13,5)); PC(18:1(12Z)-O(9S,10R)/DiMe(9,3)); PC(18:1(12Z)-O(9S,10R)/DiMe(9,5)); PC(18:1(12Z)-O(9S,10R)/P-16:0); PC(18:1(12Z)-O(9S,10R)/P-18:0); PC(18:1(12Z)-O(9S,10R)/P-18:1(11Z)); PC(18:1(12Z)-O(9S,10R)/P-18:1(9Z)); PC(18:1(6Z)/0:0); PC(18:1(9Z)-O(12,13)/14:0); PC(18:1(9Z)-O(12,13)/14:1(9Z)); PC(18:1(9Z)-O(12,13)/15:0); PC(18:1(9Z)-O(12,13)/16:0); PC(18:1(9Z)-O(12,13)/16:1(9Z)); PC(18:1(9Z)-O(12,13)/17:0); PC(18:1(9Z)-O(12,13)/18:0); PC(18:1(9Z)-O(12,13)/18:1(11Z)); PC(18:1(9Z)-O(12,13)/18:1(9Z)); PC(18:1(9Z)-O(12,13)/18:2(9Z,12Z)); PC(18:1(9Z)-O(12,13)/18:3(6Z,9Z,12Z)); PC(18:1(9Z)-O(12,13)/18:3(9Z,12Z,15Z)); PC(18:1(9Z)-O(12,13)/18:4(6Z,9Z,12Z,15Z)); PC(18:1(9Z)-O(12,13)/20:0); PC(18:1(9Z)-O(12,13)/20:1(11Z)); PC(18:1(9Z)-O(12,13)/20:2(11Z,14Z)); PC(18:1(9Z)-O(12,13)/20:3(5Z,8Z,11Z)); PC(18:1(9Z)-O(12,13)/20:3(8Z,11Z,14Z)); PC(18:1(9Z)-O(12,13)/20:4(5Z,8Z,11Z,14Z)); PC(18:1(9Z)-O(12,13)/20:4(8Z,11Z,14Z,17Z)); PC(18:1(9Z)-O(12,13)/20:5(5Z,8Z,11Z,14Z,17Z)); PC(18:1(9Z)-O(12,13)/22:0); PC(18:1(9Z)-O(12,13)/22:1(13Z)); PC(18:1(9Z)-O(12,13)/22:2(13Z,16Z)); PC(18:1(9Z)-O(12,13)/22:3(10Z,13Z,16Z)); PC(18:1(9Z)-O(12,13)/22:4(7Z,10Z,13Z,16Z)); PC(18:1(9Z)-O(12,13)/22:5(4Z,7Z,10Z,13Z,16Z)); PC(18:1(9Z)-O(12,13)/22:5(7Z,10Z,13Z,16Z,19Z)); PC(18:1(9Z)-O(12,13)/22:6(4Z,7Z,10Z,13Z,16Z,19Z)); PC(18:1(9Z)-O(12,13)/24:0); PC(18:1(9Z)-O(12,13)/24:1(15Z)); PC(18:1(9Z)-O(12,13)/2:0); PC(18:1(9Z)-O(12,13)/DiMe(11,3)); PC(18:1(9Z)-O(12,13)/DiMe(11,5)); PC(18:1(9Z)-O(12,13)/DiMe(13,5)); PC(18:1(9Z)-O(12,13)/DiMe(9,3)); PC(18:1(9Z)-O(12,13)/DiMe(9,5)); PC(18:1(9Z)-O(12,13)/P-16:0); PC(18:1(9Z)-O(12,13)/P-18:0); PC(18:1(9Z)-O(12,13)/P-18:1(11Z)); PC(18:1(9Z)-O(12,13)/P-18:1(9Z)); PC(18:1(9Z)/17:0); PC(18:1(9Z)/18:1(12Z)-2OH(9,10)); PC(18:1(9Z)/18:1(12Z)-O(9S,10R)); PC(18:1(9Z)/18:1(9Z)-O(12,13)); PC(18:1(9Z)/18:2(10E,12Z)+=O(9)); PC(18:1(9Z)/18:2(6Z,9Z)); PC(18:1(9Z)/18:2(9Z,11E)+=O(13)); PC(18:1(9Z)/18:3(10,12,15)-OH(9)); PC(18:1(9Z)/18:3(9,11,15)-OH(13)); PC(18:1(9Z)/20:3(5Z,11Z,14Z)-O(8,9)); PC(18:1(9Z)/20:3(5Z,8Z,11Z)-O(14R,15S)); PC(18:1(9Z)/20:3(5Z,8Z,14Z)-O(11S,12R)); PC(18:1(9Z)/20:3(6,8,11)-OH(5)); PC(18:1(9Z)/20:3(8Z,11Z,14Z)-2OH(5,6)); PC(18:1(9Z)/20:3(8Z,11Z,14Z)-O(5,6)); PC(18:1(9Z)/20:4(5E,8Z,12Z,14Z)-OH(11R)); PC(18:1(9Z)/20:4(5Z,7E,11Z,14Z)-OH(9)); PC(18:1(9Z)/20:4(5Z,8Z,10E,14Z)-OH(12S)); PC(18:1(9Z)/20:4(5Z,8Z,11Z,13E)+=O(15)); PC(18:1(9Z)/20:4(5Z,8Z,11Z,13E)-OH(15S)); PC(18:1(9Z)/20:4(5Z,8Z,11Z,14Z)-OH(16R)); PC(18:1(9Z)/20:4(5Z,8Z,11Z,14Z)-OH(17)); PC(18:1(9Z)/20:4(5Z,8Z,11Z,14Z)-OH(18R)); PC(18:1(9Z)/20:4(5Z,8Z,11Z,14Z)-OH(19S)); PC(18:1(9Z)/20:4(5Z,8Z,11Z,14Z)-OH(20)); PC(18:1(9Z)/20:4(6E,8Z,11Z,13E)-2OH(5S,15S)); PC(18:1(9Z)/20:4(6E,8Z,11Z,14Z)+=O(5)); PC(18:1(9Z)/20:4(6E,8Z,11Z,14Z)-OH(5S)); PC(18:1(9Z)/20:4(6Z,8E,10E,14Z)-2OH(5S,12R)); PC(18:1(9Z)/20:4(7E,9E,11Z,13E)-3OH(5S,6R,15S)); PC(18:1(9Z)/20:4(8Z,11Z,14Z,17Z)-2OH(5S,6R)); PC(18:1(9Z)/20:5(5Z,8Z,10E,14Z,17Z)-OH(12)); PC(18:1(9Z)/20:5(5Z,8Z,11Z,14Z,16E)-OH(18)); PC(18:1(9Z)/20:5(5Z,8Z,11Z,14Z,16E)-OH(18R)); PC(18:1(9Z)/20:5(6E,8Z,11Z,14Z,17Z)-OH(5)); PC(18:1(9Z)/20:5(7Z,9Z,11E,13E,17Z)-3OH(5,6,15)); PC(18:1(9Z)/22:5(4Z,7Z,10Z,13Z,19Z)-O(16,17)); PC(18:1(9Z)/22:6(4Z,7Z,10Z,12E,16Z,19Z)-OH(14)); PC(18:1(9Z)/22:6(4Z,7Z,10Z,13E,15E,19Z)-OH(17)); PC(18:1(9Z)/22:6(4Z,7Z,11E,13Z,15E,19Z)-2OH(10S,17)); PC(18:1(9Z)/22:6(4Z,8Z,10Z,13Z,16Z,19Z)-OH(7)); PC(18:1(9Z)/22:6(5Z,7Z,10Z,13Z,16Z,19Z)-OH(4)); PC(18:1(9Z)/22:6(5Z,8E,10Z,13Z,15E,19Z)-2OH(7S, 17S)); PC(18:1(9Z)/5-iso PGF2VI); PC(18:1(9Z)/6 keto-PGF1alpha); PC(18:1(9Z)/LTE4); PC(18:1(9Z)/PGD1); PC(18:1(9Z)/PGD2); PC(18:1(9Z)/PGE1); PC(18:1(9Z)/PGE2); PC(18:1(9Z)/PGF1alpha); PC(18:1(9Z)/PGF2alpha); PC(18:1(9Z)/PGJ2); PC(18:1(9Z)/TXB2); PC(18:2(10E,12Z)+=O(9)/14:0); PC(18:2(10E,12Z)+=O(9)/14:1(9Z)); PC(18:2(10E,12Z)+=O(9)/15:0); PC(18:2(10E,12Z)+=O(9)/16:0); PC(18:2(10E,12Z)+=O(9)/16:1(9Z)); PC(18:2(10E,12Z)+=O(9)/17:0); PC(18:2(10E,12Z)+=O(9)/18:0); PC(18:2(10E,12Z)+=O(9)/18:1(11Z)); PC(18:2(10E,12Z)+=O(9)/18:1(9Z)); PC(18:2(10E,12Z)+=O(9)/18:2(9Z,12Z)); PC(18:2(10E,12Z)+=O(9)/18:3(6Z,9Z,12Z)); PC(18:2(10E,12Z)+=O(9)/18:3(9Z,12Z,15Z)); PC(18:2(10E,12Z)+=O(9)/18:4(6Z,9Z,12Z,15Z)); PC(18:2(10E,12Z)+=O(9)/20:0); PC(18:2(10E,12Z)+=O(9)/20:1(11Z)); PC(18:2(10E,12Z)+=O(9)/20:2(11Z,14Z)); PC(18:2(10E,12Z)+=O(9)/20:3(5Z,8Z,11Z)); PC(18:2(10E,12Z)+=O(9)/20:3(8Z,11Z,14Z)); PC(18:2(10E,12Z)+=O(9)/20:4(5Z,8Z,11Z,14Z)); PC(18:2(10E,12Z)+=O(9)/20:4(8Z,11Z,14Z,17Z)); PC(18:2(10E,12Z)+=O(9)/20:5(5Z,8Z,11Z,14Z,17Z)); PC(18:2(10E,12Z)+=O(9)/22:0); PC(18:2(10E,12Z)+=O(9)/22:1(13Z)); PC(18:2(10E,12Z)+=O(9)/22:2(13Z,16Z)); PC(18:2(10E,12Z)+=O(9)/22:3(10Z,13Z,16Z)); PC(18:2(10E,12Z)+=O(9)/22:4(7Z,10Z,13Z,16Z)); PC(18:2(10E,12Z)+=O(9)/22:5(4Z,7Z,10Z,13Z,16Z)); PC(18:2(10E,12Z)+=O(9)/22:5(7Z,10Z,13Z,16Z,19Z)); PC(18:2(10E,12Z)+=O(9)/22:6(4Z,7Z,10Z,13Z,16Z,19Z)); PC(18:2(10E,12Z)+=O(9)/24:0); PC(18:2(10E,12Z)+=O(9)/24:1(15Z)); PC(18:2(10E,12Z)+=O(9)/2:0); PC(18:2(10E,12Z)+=O(9)/DiMe(11,3)); PC(18:2(10E,12Z)+=O(9)/DiMe(11,5)); PC(18:2(10E,12Z)+=O(9)/DiMe(13,5)); PC(18:2(10E,12Z)+=O(9)/DiMe(9,3)); PC(18:2(10E,12Z)+=O(9)/DiMe(9,5)); PC(18:2(10E,12Z)+=O(9)/P-16:0); PC(18:2(10E,12Z)+=O(9)/P-18:0); PC(18:2(10E,12Z)+=O(9)/P-18:1(11Z)); PC(18:2(10E,12Z)+=O(9)/P-18:1(9Z)); PC(18:2(9Z,11E)+=O(13)/14:0); PC(18:2(9Z,11E)+=O(13)/14:1(9Z)); PC(18:2(9Z,11E)+=O(13)/15:0); PC(18:2(9Z,11E)+=O(13)/16:0); PC(18:2(9Z,11E)+=O(13)/16:1(9Z)); PC(18:2(9Z,11E)+=O(13)/17:0); PC(18:2(9Z,11E)+=O(13)/18:0); PC(18:2(9Z,11E)+=O(13)/18:1(11Z)); PC(18:2(9Z,11E)+=O(13)/18:1(9Z)); PC(18:2(9Z,11E)+=O(13)/18:2(9Z,12Z)); PC(18:2(9Z,11E)+=O(13)/18:3(6Z,9Z,12Z)); PC(18:2(9Z,11E)+=O(13)/18:3(9Z,12Z,15Z)); PC(18:2(9Z,11E)+=O(13)/18:4(6Z,9Z,12Z,15Z)); PC(18:2(9Z,11E)+=O(13)/20:0); PC(18:2(9Z,11E)+=O(13)/20:1(11Z)); PC(18:2(9Z,11E)+=O(13)/20:2(11Z,14Z)); PC(18:2(9Z,11E)+=O(13)/20:3(5Z,8Z,11Z)); PC(18:2(9Z,11E)+=O(13)/20:3(8Z,11Z,14Z)); PC(18:2(9Z,11E)+=O(13)/20:4(5Z,8Z,11Z,14Z)); PC(18:2(9Z,11E)+=O(13)/20:4(8Z,11Z,14Z,17Z)); PC(18:2(9Z,11E)+=O(13)/20:5(5Z,8Z,11Z,14Z,17Z)); PC(18:2(9Z,11E)+=O(13)/22:0); PC(18:2(9Z,11E)+=O(13)/22:1(13Z)); PC(18:2(9Z,11E)+=O(13)/22:2(13Z,16Z)); PC(18:2(9Z,11E)+=O(13)/22:3(10Z,13Z,16Z)); PC(18:2(9Z,11E)+=O(13)/22:4(7Z,10Z,13Z,16Z)); PC(18:2(9Z,11E)+=O(13)/22:5(4Z,7Z,10Z,13Z,16Z)); PC(18:2(9Z,11E)+=O(13)/22:5(7Z,10Z,13Z,16Z,19Z)); PC(18:2(9Z,11E)+=O(13)/22:6(4Z,7Z,10Z,13Z,16Z,19Z)); PC(18:2(9Z,11E)+=O(13)/24:0); PC(18:2(9Z,11E)+=O(13)/24:1(15Z)); PC(18:2(9Z,11E)+=O(13)/2:0); PC(18:2(9Z,11E)+=O(13)/DiMe(11,3)); PC(18:2(9Z,11E)+=O(13)/DiMe(11,5)); PC(18:2(9Z,11E)+=O(13)/DiMe(13,5)); PC(18:2(9Z,11E)+=O(13)/DiMe(9,3)); PC(18:2(9Z,11E)+=O(13)/DiMe(9,5)); PC(18:2(9Z,11E)+=O(13)/P-16:0); PC(18:2(9Z,11E)+=O(13)/P-18:0); PC(18:2(9Z,11E)+=O(13)/P-18:1(11Z)); PC(18:2(9Z,11E)+=O(13)/P-18:1(9Z)); PC(18:2(9Z,12Z)/17:0); PC(18:2(9Z,12Z)/18:1(12Z)-2OH(9,10)); PC(18:2(9Z,12Z)/18:1(12Z)-O(9S,10R)); PC(18:2(9Z,12Z)/18:1(9Z)-O(12,13)); PC(18:2(9Z,12Z)/18:2(10E,12Z)+=O(9)); PC(18:2(9Z,12Z)/18:2(9Z,11E)+=O(13)); PC(18:2(9Z,12Z)/18:3(10,12,15)-OH(9)); PC(18:2(9Z,12Z)/18:3(9,11,15)-OH(13)); PC(18:2(9Z,12Z)/19:0); PC(18:2(9Z,12Z)/20:3(5Z,11Z,14Z)-O(8,9)); PC(18:2(9Z,12Z)/20:3(5Z,8Z,11Z)-O(14R,15S)); PC(18:2(9Z,12Z)/20:3(5Z,8Z,14Z)-O(11S,12R)); PC(18:2(9Z,12Z)/20:3(6,8,11)-OH(5)); PC(18:2(9Z,12Z)/20:3(8Z,11Z,14Z)-2OH(5,6)); PC(18:2(9Z,12Z)/20:3(8Z,11Z,14Z)-O(5,6)); PC(18:2(9Z,12Z)/20:4(5E,8Z,12Z,14Z)-OH(11R)); PC(18:2(9Z,12Z)/20:4(5Z,7E,11Z,14Z)-OH(9)); PC(18:2(9Z,12Z)/20:4(5Z,8Z,10E,14Z)-OH(12S)); PC(18:2(9Z,12Z)/20:4(5Z,8Z,11Z,13E)+=O(15)); PC(18:2(9Z,12Z)/20:4(5Z,8Z,11Z,13E)-OH(15S)); PC(18:2(9Z,12Z)/20:4(5Z,8Z,11Z,14Z)-OH(16R)); PC(18:2(9Z,12Z)/20:4(5Z,8Z,11Z,14Z)-OH(17)); PC(18:2(9Z,12Z)/20:4(5Z,8Z,11Z,14Z)-OH(18R)); PC(18:2(9Z,12Z)/20:4(5Z,8Z,11Z,14Z)-OH(19S)); PC(18:2(9Z,12Z)/20:4(5Z,8Z,11Z,14Z)-OH(20)); PC(18:2(9Z,12Z)/20:4(6E,8Z,11Z,13E)-2OH(5S,15S)); PC(18:2(9Z,12Z)/20:4(6E,8Z,11Z,14Z)+=O(5)); PC(18:2(9Z,12Z)/20:4(6E,8Z,11Z,14Z)-OH(5S)); PC(18:2(9Z,12Z)/20:4(6Z,8E,10E,14Z)-2OH(5S,12R)); PC(18:2(9Z,12Z)/20:4(7E,9E,11Z,13E)-3OH(5S,6R,15S)); PC(18:2(9Z,12Z)/20:4(8Z,11Z,14Z,17Z)-2OH(5S,6R)); PC(18:2(9Z,12Z)/20:5(5Z,8Z,10E,14Z,17Z)-OH(12)); PC(18:2(9Z,12Z)/20:5(5Z,8Z,11Z,14Z,16E)-OH(18)); PC(18:2(9Z,12Z)/20:5(5Z,8Z,11Z,14Z,16E)-OH(18R)); PC(18:2(9Z,12Z)/20:5(6E,8Z,11Z,14Z,17Z)-OH(5)); PC(18:2(9Z,12Z)/20:5(7Z,9Z,11E,13E,17Z)-3OH(5,6,15)); PC(18:2(9Z,12Z)/22:5(4Z,7Z,10Z,13Z,19Z)-O(16,17)); PC(18:2(9Z,12Z)/22:6(4Z,7Z,10Z,12E,16Z,19Z)-OH(14)); PC(18:2(9Z,12Z)/22:6(4Z,7Z,10Z,13E,15E,19Z)-OH(17)); PC(18:2(9Z,12Z)/22:6(4Z,7Z,11E,13Z,15E,19Z)-2OH(10S,17)); PC(18:2(9Z,12Z)/22:6(4Z,8Z,10Z,13Z,16Z,19Z)-OH(7)); PC(18:2(9Z,12Z)/22:6(5Z,7Z,10Z,13Z,16Z,19Z)-OH(4)); PC(18:2(9Z,12Z)/22:6(5Z,8E,10Z,13Z,15E,19Z)-2OH(7S, 17S)); PC(18:2(9Z,12Z)/5-iso PGF2VI); PC(18:2(9Z,12Z)/6 keto-PGF1alpha); PC(18:2(9Z,12Z)/LTE4); PC(18:2(9Z,12Z)/PGD1); PC(18:2(9Z,12Z)/PGD2); PC(18:2(9Z,12Z)/PGE1); PC(18:2(9Z,12Z)/PGE2); PC(18:2(9Z,12Z)/PGF1alpha); PC(18:2(9Z,12Z)/PGJ2); PC(18:2(9Z,12Z)/TXB2); PC(18:3(10,12,15)-OH(9)/14:0); PC(18:3(10,12,15)-OH(9)/14:1(9Z)); PC(18:3(10,12,15)-OH(9)/15:0); PC(18:3(10,12,15)-OH(9)/16:0); PC(18:3(10,12,15)-OH(9)/16:1(9Z)); PC(18:3(10,12,15)-OH(9)/17:0); PC(18:3(10,12,15)-OH(9)/18:0); PC(18:3(10,12,15)-OH(9)/18:1(11Z)); PC(18:3(10,12,15)-OH(9)/18:1(9Z)); PC(18:3(10,12,15)-OH(9)/18:2(9Z,12Z)); PC(18:3(10,12,15)-OH(9)/18:3(6Z,9Z,12Z)); PC(18:3(10,12,15)-OH(9)/18:3(9Z,12Z,15Z)); PC(18:3(10,12,15)-OH(9)/18:4(6Z,9Z,12Z,15Z)); PC(18:3(10,12,15)-OH(9)/20:0); PC(18:3(10,12,15)-OH(9)/20:1(11Z)); PC(18:3(10,12,15)-OH(9)/20:2(11Z,14Z)); PC(18:3(10,12,15)-OH(9)/20:3(5Z,8Z,11Z)); PC(18:3(10,12,15)-OH(9)/20:3(8Z,11Z,14Z)); PC(18:3(10,12,15)-OH(9)/20:4(5Z,8Z,11Z,14Z)); PC(18:3(10,12,15)-OH(9)/20:4(8Z,11Z,14Z,17Z)); PC(18:3(10,12,15)-OH(9)/20:5(5Z,8Z,11Z,14Z,17Z)); PC(18:3(10,12,15)-OH(9)/22:0); PC(18:3(10,12,15)-OH(9)/22:1(13Z)); PC(18:3(10,12,15)-OH(9)/22:2(13Z,16Z)); PC(18:3(10,12,15)-OH(9)/22:3(10Z,13Z,16Z)); PC(18:3(10,12,15)-OH(9)/22:4(7Z,10Z,13Z,16Z)); PC(18:3(10,12,15)-OH(9)/22:5(4Z,7Z,10Z,13Z,16Z)); PC(18:3(10,12,15)-OH(9)/22:5(7Z,10Z,13Z,16Z,19Z)); PC(18:3(10,12,15)-OH(9)/22:6(4Z,7Z,10Z,13Z,16Z,19Z)); PC(18:3(10,12,15)-OH(9)/24:0); PC(18:3(10,12,15)-OH(9)/24:1(15Z)); PC(18:3(10,12,15)-OH(9)/2:0); PC(18:3(10,12,15)-OH(9)/DiMe(11,3)); PC(18:3(10,12,15)-OH(9)/DiMe(11,5)); PC(18:3(10,12,15)-OH(9)/DiMe(13,5)); PC(18:3(10,12,15)-OH(9)/DiMe(9,3)); PC(18:3(10,12,15)-OH(9)/DiMe(9,5)); PC(18:3(10,12,15)-OH(9)/P-16:0); PC(18:3(10,12,15)-OH(9)/P-18:0); PC(18:3(10,12,15)-OH(9)/P-18:1(11Z)); PC(18:3(10,12,15)-OH(9)/P-18:1(9Z)); PC(18:3(6Z,9Z,12Z)/18:1(12Z)-2OH(9,10)); PC(18:3(6Z,9Z,12Z)/18:1(12Z)-O(9S,10R)); PC(18:3(6Z,9Z,12Z)/18:1(9Z)-O(12,13)); PC(18:3(6Z,9Z,12Z)/18:2(10E,12Z)+=O(9)); PC(18:3(6Z,9Z,12Z)/18:2(9Z,11E)+=O(13)); PC(18:3(6Z,9Z,12Z)/18:3(10,12,15)-OH(9)); PC(18:3(6Z,9Z,12Z)/18:3(9,11,15)-OH(13)); PC(18:3(6Z,9Z,12Z)/20:3(5Z,11Z,14Z)-O(8,9)); PC(18:3(6Z,9Z,12Z)/20:3(5Z,8Z,11Z)-O(14R,15S)); PC(18:3(6Z,9Z,12Z)/20:3(5Z,8Z,14Z)-O(11S,12R)); PC(18:3(6Z,9Z,12Z)/20:3(6,8,11)-OH(5)); PC(18:3(6Z,9Z,12Z)/20:3(8Z,11Z,14Z)-2OH(5,6)); PC(18:3(6Z,9Z,12Z)/20:3(8Z,11Z,14Z)-O(5,6)); PC(18:3(6Z,9Z,12Z)/20:4(5E,8Z,12Z,14Z)-OH(11R)); PC(18:3(6Z,9Z,12Z)/20:4(5Z,7E,11Z,14Z)-OH(9)); PC(18:3(6Z,9Z,12Z)/20:4(5Z,8Z,10E,14Z)-OH(12S)); PC(18:3(6Z,9Z,12Z)/20:4(5Z,8Z,11Z,13E)+=O(15)); PC(18:3(6Z,9Z,12Z)/20:4(5Z,8Z,11Z,13E)-OH(15S)); PC(18:3(6Z,9Z,12Z)/20:4(5Z,8Z,11Z,14Z)-OH(16R)); PC(18:3(6Z,9Z,12Z)/20:4(5Z,8Z,11Z,14Z)-OH(17)); PC(18:3(6Z,9Z,12Z)/20:4(5Z,8Z,11Z,14Z)-OH(18R)); PC(18:3(6Z,9Z,12Z)/20:4(5Z,8Z,11Z,14Z)-OH(19S)); PC(18:3(6Z,9Z,12Z)/20:4(5Z,8Z,11Z,14Z)-OH(20)); PC(18:3(6Z,9Z,12Z)/20:4(6E,8Z,11Z,13E)-2OH(5S,15S)); PC(18:3(6Z,9Z,12Z)/20:4(6E,8Z,11Z,14Z)+=O(5)); PC(18:3(6Z,9Z,12Z)/20:4(6E,8Z,11Z,14Z)-OH(5S)); PC(18:3(6Z,9Z,12Z)/20:4(6Z,8E,10E,14Z)-2OH(5S,12R)); PC(18:3(6Z,9Z,12Z)/20:4(7E,9E,11Z,13E)-3OH(5S,6R,15S)); PC(18:3(6Z,9Z,12Z)/20:4(8Z,11Z,14Z,17Z)-2OH(5S,6R)); PC(18:3(6Z,9Z,12Z)/20:5(5Z,8Z,10E,14Z,17Z)-OH(12)); PC(18:3(6Z,9Z,12Z)/20:5(5Z,8Z,11Z,14Z,16E)-OH(18)); PC(18:3(6Z,9Z,12Z)/20:5(5Z,8Z,11Z,14Z,16E)-OH(18R)); PC(18:3(6Z,9Z,12Z)/20:5(6E,8Z,11Z,14Z,17Z)-OH(5)); PC(18:3(6Z,9Z,12Z)/20:5(7Z,9Z,11E,13E,17Z)-3OH(5,6,15)); PC(18:3(6Z,9Z,12Z)/22:5(4Z,7Z,10Z,13Z,19Z)-O(16,17)); PC(18:3(6Z,9Z,12Z)/22:6(4Z,7Z,10Z,12E,16Z,19Z)-OH(14)); PC(18:3(6Z,9Z,12Z)/22:6(4Z,7Z,10Z,13E,15E,19Z)-OH(17)); PC(18:3(6Z,9Z,12Z)/22:6(4Z,7Z,11E,13Z,15E,19Z)-2OH(10S,17)); PC(18:3(6Z,9Z,12Z)/22:6(4Z,8Z,10Z,13Z,16Z,19Z)-OH(7)); PC(18:3(6Z,9Z,12Z)/22:6(5Z,7Z,10Z,13Z,16Z,19Z)-OH(4)); PC(18:3(6Z,9Z,12Z)/22:6(5Z,8E,10Z,13Z,15E,19Z)-2OH(7S, 17S)); PC(18:3(6Z,9Z,12Z)/5-iso PGF2VI); PC(18:3(6Z,9Z,12Z)/6 keto-PGF1alpha); PC(18:3(6Z,9Z,12Z)/LTE4); PC(18:3(6Z,9Z,12Z)/PGD1); PC(18:3(6Z,9Z,12Z)/PGD2); PC(18:3(6Z,9Z,12Z)/PGE1); PC(18:3(6Z,9Z,12Z)/PGE2); PC(18:3(6Z,9Z,12Z)/PGF1alpha); PC(18:3(6Z,9Z,12Z)/PGF2alpha); PC(18:3(6Z,9Z,12Z)/PGJ2); PC(18:3(6Z,9Z,12Z)/TXB2); PC(18:3(9,11,15)-OH(13)/14:0); PC(18:3(9,11,15)-OH(13)/14:1(9Z)); PC(18:3(9,11,15)-OH(13)/15:0); PC(18:3(9,11,15)-OH(13)/16:0); PC(18:3(9,11,15)-OH(13)/16:1(9Z)); PC(18:3(9,11,15)-OH(13)/17:0); PC(18:3(9,11,15)-OH(13)/18:0); PC(18:3(9,11,15)-OH(13)/18:1(11Z)); PC(18:3(9,11,15)-OH(13)/18:1(9Z)); PC(18:3(9,11,15)-OH(13)/18:2(9Z,12Z)); PC(18:3(9,11,15)-OH(13)/18:3(6Z,9Z,12Z)); PC(18:3(9,11,15)-OH(13)/18:3(9Z,12Z,15Z)); PC(18:3(9,11,15)-OH(13)/18:4(6Z,9Z,12Z,15Z)); PC(18:3(9,11,15)-OH(13)/20:0); PC(18:3(9,11,15)-OH(13)/20:1(11Z)); PC(18:3(9,11,15)-OH(13)/20:2(11Z,14Z)); PC(18:3(9,11,15)-OH(13)/20:3(5Z,8Z,11Z)); PC(18:3(9,11,15)-OH(13)/20:3(8Z,11Z,14Z)); PC(18:3(9,11,15)-OH(13)/20:4(5Z,8Z,11Z,14Z)); PC(18:3(9,11,15)-OH(13)/20:4(8Z,11Z,14Z,17Z)); PC(18:3(9,11,15)-OH(13)/20:5(5Z,8Z,11Z,14Z,17Z)); PC(18:3(9,11,15)-OH(13)/22:0); PC(18:3(9,11,15)-OH(13)/22:1(13Z)); PC(18:3(9,11,15)-OH(13)/22:2(13Z,16Z)); PC(18:3(9,11,15)-OH(13)/22:3(10Z,13Z,16Z)); PC(18:3(9,11,15)-OH(13)/22:4(7Z,10Z,13Z,16Z)); PC(18:3(9,11,15)-OH(13)/22:5(4Z,7Z,10Z,13Z,16Z)); PC(18:3(9,11,15)-OH(13)/22:5(7Z,10Z,13Z,16Z,19Z)); PC(18:3(9,11,15)-OH(13)/22:6(4Z,7Z,10Z,13Z,16Z,19Z)); PC(18:3(9,11,15)-OH(13)/24:0); PC(18:3(9,11,15)-OH(13)/24:1(15Z)); PC(18:3(9,11,15)-OH(13)/2:0); PC(18:3(9,11,15)-OH(13)/DiMe(11,3)); PC(18:3(9,11,15)-OH(13)/DiMe(11,5)); PC(18:3(9,11,15)-OH(13)/DiMe(13,5)); PC(18:3(9,11,15)-OH(13)/DiMe(9,3)); PC(18:3(9,11,15)-OH(13)/DiMe(9,5)); PC(18:3(9,11,15)-OH(13)/P-16:0); PC(18:3(9,11,15)-OH(13)/P-18:0); PC(18:3(9,11,15)-OH(13)/P-18:1(11Z)); PC(18:3(9,11,15)-OH(13)/P-18:1(9Z)); PC(18:3(9Z,12Z,15Z)/18:1(12Z)-2OH(9,10)); PC(18:3(9Z,12Z,15Z)/18:1(12Z)-O(9S,10R)); PC(18:3(9Z,12Z,15Z)/18:1(9Z)-O(12,13)); PC(18:3(9Z,12Z,15Z)/18:2(10E,12Z)+=O(9)); PC(18:3(9Z,12Z,15Z)/18:2(9Z,11E)+=O(13)); PC(18:3(9Z,12Z,15Z)/18:3(10,12,15)-OH(9)); PC(18:3(9Z,12Z,15Z)/18:3(9,11,15)-OH(13)); PC(18:3(9Z,12Z,15Z)/19:0); PC(18:3(9Z,12Z,15Z)/19:1(9Z)); PC(18:3(9Z,12Z,15Z)/20:3(5Z,11Z,14Z)-O(8,9)); PC(18:3(9Z,12Z,15Z)/20:3(5Z,8Z,11Z)-O(14R,15S)); PC(18:3(9Z,12Z,15Z)/20:3(5Z,8Z,14Z)-O(11S,12R)); PC(18:3(9Z,12Z,15Z)/20:3(6,8,11)-OH(5)); PC(18:3(9Z,12Z,15Z)/20:3(8Z,11Z,14Z)-2OH(5,6)); PC(18:3(9Z,12Z,15Z)/20:3(8Z,11Z,14Z)-O(5,6)); PC(18:3(9Z,12Z,15Z)/20:4(5E,8Z,12Z,14Z)-OH(11R)); PC(18:3(9Z,12Z,15Z)/20:4(5Z,7E,11Z,14Z)-OH(9)); PC(18:3(9Z,12Z,15Z)/20:4(5Z,8Z,10E,14Z)-OH(12S)); PC(18:3(9Z,12Z,15Z)/20:4(5Z,8Z,11Z,13E)+=O(15)); PC(18:3(9Z,12Z,15Z)/20:4(5Z,8Z,11Z,13E)-OH(15S)); PC(18:3(9Z,12Z,15Z)/20:4(5Z,8Z,11Z,14Z)-OH(16R)); PC(18:3(9Z,12Z,15Z)/20:4(5Z,8Z,11Z,14Z)-OH(17)); PC(18:3(9Z,12Z,15Z)/20:4(5Z,8Z,11Z,14Z)-OH(18R)); PC(18:3(9Z,12Z,15Z)/20:4(5Z,8Z,11Z,14Z)-OH(19S)); PC(18:3(9Z,12Z,15Z)/20:4(5Z,8Z,11Z,14Z)-OH(20)); PC(18:3(9Z,12Z,15Z)/20:4(6E,8Z,11Z,13E)-2OH(5S,15S)); PC(18:3(9Z,12Z,15Z)/20:4(6E,8Z,11Z,14Z)+=O(5)); PC(18:3(9Z,12Z,15Z)/20:4(6E,8Z,11Z,14Z)-OH(5S)); PC(18:3(9Z,12Z,15Z)/20:4(6Z,8E,10E,14Z)-2OH(5S,12R)); PC(18:3(9Z,12Z,15Z)/20:4(7E,9E,11Z,13E)-3OH(5S,6R,15S)); PC(18:3(9Z,12Z,15Z)/20:4(8Z,11Z,14Z,17Z)-2OH(5S,6R)); PC(18:3(9Z,12Z,15Z)/20:5(5Z,8Z,10E,14Z,17Z)-OH(12)); PC(18:3(9Z,12Z,15Z)/20:5(5Z,8Z,11Z,14Z,16E)-OH(18)); PC(18:3(9Z,12Z,15Z)/20:5(5Z,8Z,11Z,14Z,16E)-OH(18R)); PC(18:3(9Z,12Z,15Z)/20:5(6E,8Z,11Z,14Z,17Z)-OH(5)); PC(18:3(9Z,12Z,15Z)/20:5(7Z,9Z,11E,13E,17Z)-3OH(5,6,15)); PC(18:3(9Z,12Z,15Z)/22:5(4Z,7Z,10Z,13Z,19Z)-O(16,17)); PC(18:3(9Z,12Z,15Z)/22:6(4Z,7Z,10Z,12E,16Z,19Z)-OH(14)); PC(18:3(9Z,12Z,15Z)/22:6(4Z,7Z,10Z,13E,15E,19Z)-OH(17)); PC(18:3(9Z,12Z,15Z)/22:6(4Z,7Z,11E,13Z,15E,19Z)-2OH(10S,17)); PC(18:3(9Z,12Z,15Z)/22:6(4Z,8Z,10Z,13Z,16Z,19Z)-OH(7)); PC(18:3(9Z,12Z,15Z)/22:6(5Z,7Z,10Z,13Z,16Z,19Z)-OH(4)); PC(18:3(9Z,12Z,15Z)/22:6(5Z,8E,10Z,13Z,15E,19Z)-2OH(7S, 17S)); PC(18:3(9Z,12Z,15Z)/5-iso PGF2VI); PC(18:3(9Z,12Z,15Z)/6 keto-PGF1alpha); PC(18:3(9Z,12Z,15Z)/LTE4); PC(18:3(9Z,12Z,15Z)/PGD1); PC(18:3(9Z,12Z,15Z)/PGD2); PC(18:3(9Z,12Z,15Z)/PGE1); PC(18:3(9Z,12Z,15Z)/PGE2); PC(18:3(9Z,12Z,15Z)/PGF1alpha); PC(18:3(9Z,12Z,15Z)/PGF2alpha); PC(18:3(9Z,12Z,15Z)/PGJ2); PC(18:3(9Z,12Z,15Z)/TXB2); PC(18:4(6Z,9Z,12Z,15Z)/18:1(12Z)-2OH(9,10)); PC(18:4(6Z,9Z,12Z,15Z)/18:1(12Z)-O(9S,10R)); PC(18:4(6Z,9Z,12Z,15Z)/18:1(9Z)-O(12,13)); PC(18:4(6Z,9Z,12Z,15Z)/18:2(10E,12Z)+=O(9)); PC(18:4(6Z,9Z,12Z,15Z)/18:2(9Z,11E)+=O(13)); PC(18:4(6Z,9Z,12Z,15Z)/18:3(10,12,15)-OH(9)); PC(18:4(6Z,9Z,12Z,15Z)/18:3(9,11,15)-OH(13)); PC(18:4(6Z,9Z,12Z,15Z)/20:3(5Z,11Z,14Z)-O(8,9)); PC(18:4(6Z,9Z,12Z,15Z)/20:3(5Z,8Z,11Z)-O(14R,15S)); PC(18:4(6Z,9Z,12Z,15Z)/20:3(5Z,8Z,14Z)-O(11S,12R)); PC(18:4(6Z,9Z,12Z,15Z)/20:3(6,8,11)-OH(5)); PC(18:4(6Z,9Z,12Z,15Z)/20:3(8Z,11Z,14Z)-2OH(5,6)); PC(18:4(6Z,9Z,12Z,15Z)/20:3(8Z,11Z,14Z)-O(5,6)); PC(18:4(6Z,9Z,12Z,15Z)/20:4(5E,8Z,12Z,14Z)-OH(11R)); PC(18:4(6Z,9Z,12Z,15Z)/20:4(5Z,7E,11Z,14Z)-OH(9)); PC(18:4(6Z,9Z,12Z,15Z)/20:4(5Z,8Z,10E,14Z)-OH(12S)); PC(18:4(6Z,9Z,12Z,15Z)/20:4(5Z,8Z,11Z,13E)+=O(15)); PC(18:4(6Z,9Z,12Z,15Z)/20:4(5Z,8Z,11Z,13E)-OH(15S)); PC(18:4(6Z,9Z,12Z,15Z)/20:4(5Z,8Z,11Z,14Z)-OH(16R)); PC(18:4(6Z,9Z,12Z,15Z)/20:4(5Z,8Z,11Z,14Z)-OH(17)); PC(18:4(6Z,9Z,12Z,15Z)/20:4(5Z,8Z,11Z,14Z)-OH(18R)); PC(18:4(6Z,9Z,12Z,15Z)/20:4(5Z,8Z,11Z,14Z)-OH(19S)); PC(18:4(6Z,9Z,12Z,15Z)/20:4(5Z,8Z,11Z,14Z)-OH(20)); PC(18:4(6Z,9Z,12Z,15Z)/20:4(6E,8Z,11Z,13E)-2OH(5S,15S)); PC(18:4(6Z,9Z,12Z,15Z)/20:4(6E,8Z,11Z,14Z)+=O(5)); PC(18:4(6Z,9Z,12Z,15Z)/20:4(6E,8Z,11Z,14Z)-OH(5S)); PC(18:4(6Z,9Z,12Z,15Z)/20:4(6Z,8E,10E,14Z)-2OH(5S,12R)); PC(18:4(6Z,9Z,12Z,15Z)/20:4(7E,9E,11Z,13E)-3OH(5S,6R,15S)); PC(18:4(6Z,9Z,12Z,15Z)/20:4(8Z,11Z,14Z,17Z)-2OH(5S,6R)); PC(18:4(6Z,9Z,12Z,15Z)/20:5(5Z,8Z,10E,14Z,17Z)-OH(12)); PC(18:4(6Z,9Z,12Z,15Z)/20:5(5Z,8Z,11Z,14Z,16E)-OH(18)); PC(18:4(6Z,9Z,12Z,15Z)/20:5(5Z,8Z,11Z,14Z,16E)-OH(18R)); PC(18:4(6Z,9Z,12Z,15Z)/20:5(6E,8Z,11Z,14Z,17Z)-OH(5)); PC(18:4(6Z,9Z,12Z,15Z)/20:5(7Z,9Z,11E,13E,17Z)-3OH(5,6,15)); PC(18:4(6Z,9Z,12Z,15Z)/22:5(4Z,7Z,10Z,13Z,19Z)-O(16,17)); PC(18:4(6Z,9Z,12Z,15Z)/22:6(4Z,7Z,10Z,12E,16Z,19Z)-OH(14)); PC(18:4(6Z,9Z,12Z,15Z)/22:6(4Z,7Z,10Z,13E,15E,19Z)-OH(17)); PC(18:4(6Z,9Z,12Z,15Z)/22:6(4Z,7Z,11E,13Z,15E,19Z)-2OH(10S,17)); PC(18:4(6Z,9Z,12Z,15Z)/22:6(4Z,8Z,10Z,13Z,16Z,19Z)-OH(7)); PC(18:4(6Z,9Z,12Z,15Z)/22:6(5Z,7Z,10Z,13Z,16Z,19Z)-OH(4)); PC(18:4(6Z,9Z,12Z,15Z)/22:6(5Z,8E,10Z,13Z,15E,19Z)-2OH(7S, 17S)); PC(18:4(6Z,9Z,12Z,15Z)/5-iso PGF2VI); PC(18:4(6Z,9Z,12Z,15Z)/6 keto-PGF1alpha); PC(18:4(6Z,9Z,12Z,15Z)/LTE4); PC(18:4(6Z,9Z,12Z,15Z)/PGD1); PC(18:4(6Z,9Z,12Z,15Z)/PGD2); PC(18:4(6Z,9Z,12Z,15Z)/PGE1); PC(18:4(6Z,9Z,12Z,15Z)/PGE2); PC(18:4(6Z,9Z,12Z,15Z)/PGF1alpha); PC(18:4(6Z,9Z,12Z,15Z)/PGF2alpha); PC(18:4(6Z,9Z,12Z,15Z)/PGJ2); PC(18:4(6Z,9Z,12Z,15Z)/TXB2); PC(20:0/18:1(12Z)-2OH(9,10)); PC(20:0/18:1(12Z)-O(9S,10R)); PC(20:0/18:1(9Z)-O(12,13)); PC(20:0/18:2(10E,12Z)+=O(9)); PC(20:0/18:2(9Z,11E)+=O(13)); PC(20:0/18:3(10,12,15)-OH(9)); PC(20:0/18:3(9,11,15)-OH(13)); PC(20:0/20:3(5Z,11Z,14Z)-O(8,9)); PC(20:0/20:3(5Z,8Z,11Z)-O(14R,15S)); PC(20:0/20:3(5Z,8Z,14Z)-O(11S,12R)); PC(20:0/20:3(6,8,11)-OH(5)); PC(20:0/20:3(8Z,11Z,14Z)-2OH(5,6)); PC(20:0/20:3(8Z,11Z,14Z)-O(5,6)); PC(20:0/20:4(5E,8Z,12Z,14Z)-OH(11R)); PC(20:0/20:4(5Z,7E,11Z,14Z)-OH(9)); PC(20:0/20:4(5Z,8Z,10E,14Z)-OH(12S)); PC(20:0/20:4(5Z,8Z,11Z,13E)+=O(15)); PC(20:0/20:4(5Z,8Z,11Z,13E)-OH(15S)); PC(20:0/20:4(5Z,8Z,11Z,14Z)-OH(16R)); PC(20:0/20:4(5Z,8Z,11Z,14Z)-OH(17)); PC(20:0/20:4(5Z,8Z,11Z,14Z)-OH(18R)); PC(20:0/20:4(5Z,8Z,11Z,14Z)-OH(19S)); PC(20:0/20:4(5Z,8Z,11Z,14Z)-OH(20)); PC(20:0/20:4(6E,8Z,11Z,13E)-2OH(5S,15S)); PC(20:0/20:4(6E,8Z,11Z,14Z)+=O(5)); PC(20:0/20:4(6E,8Z,11Z,14Z)-OH(5S)); PC(20:0/20:4(6Z,8E,10E,14Z)-2OH(5S,12R)); PC(20:0/20:4(7E,9E,11Z,13E)-3OH(5S,6R,15S)); PC(20:0/20:4(8Z,11Z,14Z,17Z)-2OH(5S,6R)); PC(20:0/20:5(5Z,8Z,10E,14Z,17Z)-OH(12)); PC(20:0/20:5(5Z,8Z,11Z,14Z,16E)-OH(18)); PC(20:0/20:5(5Z,8Z,11Z,14Z,16E)-OH(18R)); PC(20:0/20:5(6E,8Z,11Z,14Z,17Z)-OH(5)); PC(20:0/20:5(7Z,9Z,11E,13E,17Z)-3OH(5,6,15)); PC(20:0/22:5(4Z,7Z,10Z,13Z,19Z)-O(16,17)); PC(20:0/22:6(4Z,7Z,10Z,12E,16Z,19Z)-OH(14)); PC(20:0/22:6(4Z,7Z,10Z,13E,15E,19Z)-OH(17)); PC(20:0/22:6(4Z,7Z,11E,13Z,15E,19Z)-2OH(10S,17)); PC(20:0/22:6(4Z,8Z,10Z,13Z,16Z,19Z)-OH(7)); PC(20:0/22:6(5Z,7Z,10Z,13Z,16Z,19Z)-OH(4)); PC(20:0/22:6(5Z,8E,10Z,13Z,15E,19Z)-2OH(7S, 17S)); PC(20:0/5-iso PGF2VI); PC(20:0/6 keto-PGF1alpha); PC(20:0/LTE4); PC(20:0/PGD1); PC(20:0/PGD2)